AGORA2 Streptococcus agalactiae LMG 15085: Exchange/demand reaction
Organism: Streptococcus agalactiae LMG 15085
469 reactions and 119 genes.

1. Demand for ATP, Cytosolic
   ATP + Water => ADP + proton + hydrogenphosphate  (cytosol)

2. DNA replication
   => DNA replication  (cytosol)
   Genes: SAG0084_RS114590 and (SAG0084_RS112670 or QOR44_RS07790) and SAG0084_RS113225 and SAG0084_RS111760 and SAG0084_RS114655 and SAG0084_RS112790 and SAG0084_RS119295 and (WP_000221690.1 or SAG0084_RS112665) and SAG0084_RS116940 and SAG0084_RS119195 and SAG0084_RS118585 and unknown gene and SAG0084_RS115605 and (SAG0084_RS115210 or WP_000734875.1) and (SAG0084_RS114400 or QOR44_RS03030 or gyrB) and (SAG0084_RS116935 or dnaA) and SAG0084_RS119495 and SAG0084_RS114685 and (WP_001152978.1 or SAG0084_RS111665) and unknown gene and SAG0084_RS114585 and SAG0084_RS117350 and (WP_000246611.1 or SAG0084_RS111345)

3. Protein biosynthesis
   => Protein biosynthesis  (cytosol)
   Genes: SAG0084_RS118160 and SAG0084_RS118260 and SAG0084_RS113030 and SAG0084_RS115935 and (SAG0084_RS118205 or SAG0084_RS113415) and SAG0084_RS118155 and SAG0084_RS118195 and SAG0084_RS113220 and SAG0084_RS114105 and SAG0084_RS117880 and SAG0084_RS118235 and SAG0084_RS112400 and SAG0084_RS118180 and SAG0084_RS117260 and SAG0084_RS115680 and SAG0084_RS111715 and SAG0084_RS118200 and SAG0084_RS116750 and SAG0084_RS119100 and SAG0084_RS118270 and SAG0084_RS117065 and SAG0084_RS119385 and SAG0084_RS118375 and SAG0084_RS116475 and SAG0084_RS114100 and SAG0084_RS118190 and SAG0084_RS118170 and SAG0084_RS116480 and SAG0084_RS118225 and SAG0084_RS119790 and SAG0084_RS113490 and SAG0084_RS118150 and SAG0084_RS114340 and SAG0084_RS113495 and SAG0084_RS116455 and unknown gene and SAG0084_RS116990 and SAG0084_RS118965 and SAG0084_RS116105 and SAG0084_RS113620 and SAG0084_RS118995 and SAG0084_RS113025 and SAG0084_RS118145 and SAG0084_RS115675 and SAG0084_RS116110 and SAG0084_RS116490 and SAG0084_RS115995 and SAG0084_RS118185 and SAG0084_RS119670 and SAG0084_RS113230 and SAG0084_RS118215 and SAG0084_RS118230 and SAG0084_RS118140 and SAG0084_RS117615 and SAG0084_RS119105 and SAG0084_RS118255 and SAG0084_RS118365 and unknown gene and SAG0084_RS115540 and SAG0084_RS116880 and SAG0084_RS116485 and SAG0084_RS114750 and SAG0084_RS113605 and SAG0084_RS116735 and SAG0084_RS112125 and SAG0084_RS117540 and SAG0084_RS118135 and SAG0084_RS114135 and SAG0084_RS114160 and SAG0084_RS118175 and (fmt or SAG0084_RS118590) and SAG0084_RS118920 and SAG0084_RS118210 and SAG0084_RS113035 and SAG0084_RS118220 and SAG0084_RS115985 and SAG0084_RS118165

4. RNA transcription
   => RNA transcription  (cytosol)
   Genes: SAG0084_RS112510 and (SAG0084_RS115205 or rpoD) and (SAG0084_RS110735 or WP_000754613.1) and SAG0084_RS118265 and SAG0084_RS114330 and SAG0084_RS114325 and SAG0084_RS115845 and SAG0084_RS114710 and SAG0084_RS114705 and SAG0084_RS115905 and SAG0084_RS114690 and unknown genes

Boundary reactions, cytosol, leaves the system: 5-deoxyribose; 5-Methylthio-D-ribose; Hydroquinone; Sodium; Biotin; 5-Deoxyadenosine; teichuronic acid (GlcA + GalNac, 45 repeating unit).

Boundary reactions, cytosol, both ways: 4,5-dihydroxy-2,3-pentanedione; Produced biomass; Peptidoglycan polymer (n-1 subunits); Sulfur.

Boundary reactions, extracellular space, both ways: 1-hydroxy S-ibuprofen; 1-hydroxy S-ibuprofen-glucuronide; 1-OH-midazolam-glucuronide; 1-OH-midazolam; meso-2,6-Diaminoheptanedioate; 2-hydroxy-atorvastatin-acid / ortho-hydroxy-atorvastatin acid; 2-hydroxy-atorvastatin-acyl-glucuronide; 2-hydroxy-atorvastatin-lactone / ortho-hydroxy-atorvastatin lactone; 2-hydroxy-atorvastatin-lactone-glucuronide; 2-hydroxy-S-ibuprofen; 2-hydroxy S-ibuprofen-glucuronide; 2-Hydroxycarbamazepine; 2-Hydroxy Carbamazepine Glucuronide; 2-Hydroxymetronidazole; 2-Hydroxymetronidazole Glucuronide; 3-hydroxy S-ibuprofen; 3-hydroxy S-ibuprofen-glucuronide; 3-methoxy-acetaminophen; 3-Hydroxycarbamazepine; 3-Hydroxy Carbamazepine Glucuronide; 3-Hydroxydesloratadine; 3-Hydroxydesloratadine Glucuronide; 3-Hydroxy N-Desethylamiodarone (3-Hydroxy_MDEA) (M8); 3-Hydroxy N-Desethylamiodarone Glucuronide (3-Hydroxy_MDEA_Glc) (M15); 3-Hydroxymorphinan; 3-Hydroxymorphinan O-Glucuronide; 4-Amino-5-hydroxymethyl-2-methylpyrimidine; 4-Dehydroxytempol; 4-Dehydroxytempol 1-O-Glucuronide; 4-OH-midazolam-glucuronide; 4-Hydroxydiclofenac; 4-Hydroxydiclofenac Glucuronide; 4-Hydroxybenzyl Ketoprofen; 4-Hydroxybenzyl Ketoprofen Glucuronide; 4-Hydroxy Levamisole (M1); 4-Hydroxy Levamisole Glucuronide; 4-Hydroxymethamphetamine; 4-Hydroxymethamphetamine Glucuronide; 4-Hydroxypropanolol; 4-Hydroxypropranolol Glucuronide; 4-Hydroxytriazolam; 4-Hydroxy Triazolam Glucuronide; 4-Hydroxyvoriconazole; 4-Hydroxyvoriconazole Glucuronide; 4-OH-midazolam; 5-Hydroxy-Sulfapyridine; 5-Hydroxy-Sulfapyridine-O-Glucuronide; 5-hydroxy-fluvastatin; 5-hydroxy-fluvastatin-glucuronide; 6-beta-OH-gliclazide; 6-beta-OH-gliclazide-glucuronide; 6-hydroxy-fluvastatin; 6-hydroxy-fluvastatin-glucuronide; 7-beta-OH-gliclazide; 7-beta-OH-gliclazide-glucuronide; 7-hydroxy-Efavirenz; 7-hydroxy-Efavirenz Glucuronide; 8,14-Dihydroxyefavirenz; 8,14-Dihydroxyefavirenz Glucuronide; 8-hydroxy-Efavirenz; 8-hydroxy-Efavirenz Glucuronide; N-Hydroxylated Phenacetin; N-Hydroxylated Phenacetin Glucuronide; R-6-Hydroxywarfarin; R-6-Hydroxywarfarin Glucuronate; R-7-Hydroxywarfarin; R-7-Hydroxy Warfarin Glucuronate; R-8-Hydroxywarfarin; R-8-Hydroxywarfarin Glucuronate; S-4-Hydroxywarfarin; S-4-Hydroxywarfarin Glucuronate; S-6-Hydroxywarfarin; S-6-Hydroxywarfarin Glucuronate; Acetate; Acetyl 4-Aminobenzoylglycine; Acetyl 4-Aminobenzoylglycine Glucuronide; Acetaldehyde; N-acetyl-D-glucosamine; acetaminophen/ paracetamol; Acetaminophen Glucuronide; Acetaminophen glucuronide; N-acetylneuraminate; (R)-Acetoin; Adenine; Adenosylcobalamin; L-alanine; L-alanyl-L-aspartate; L-alanyl-L-glutamine; L-alanyl-L-glutamate; L-alanylglycine; L-alanyl-L-histidine; L-alanyl-L-leucine; L-alanyl-L-threonine; 4-Hydroxyalprazolam; 4-Hydroxyalprazolam Glucuronide; Alpha-Hydroxyalprazolam; Alpha-Hydroxyalprazolam Glucuronide; Desmethylalfentanil (AM14); Desmethylalfentanil Glucuronide (AM14 Glucuronide); AM1c (cyclosporine); AM1c-glucuronide (cyclosporine); N-(4-Hydroxyphenyl)Propanamide (AM5); N-(4-Hydroxyphenyl)Propanamide Glucuronide (AM5 Glucuronide); Desmethylnoralfentanil (AM6); Desmethylnoralfentanil Glucuronide (AM6 Glucuronide); Amiodarone; Carboxylamiodarone (M12); Carboxylamiodarone Glucuronide (M19); Amiodarone Glucuronide (M16); 4-Aminobenzoylglycine; 4-Aminobenzoylglycine Glucuronide; Oxidation Product Of M3 M6; Amantadine M6 Glucuronide; L-arabinose; Arbutin; L-arginine; Arsenobetaine; L-asparagine; L-aspartate; atorvastatin-acid; atorvastatin-acyl-glucuronide / G2; atorvastatin-ether-glucuronide -G1; atorvastatin-lactone; atorvastatin-lactone-ether-glucuronide / G3; (Bis-(P-Hydroxyphenyl)-Pyridyl-2-Methane; Bis-(P-Hydroxy-Phenyl)-Pyridyl-2-Methane Glucuronide; BILR 355; BILR M10; BILR M12; BILR M14; BILR M15; BILR M16; BILR M7; Bosentan; Bosentan Glucuronide; Biotin; benzoate; Benzoic Acid Glucuronide; calcium(2+); S-carboxy ibuprofen; S-carboxy ibuprofen glucuronide; Carbamazepine; Carbamazepine Glucuronide; Cadmium; CD6168; CD6168 Glucuronide; cellobiose; L-cysteinylglycine; Chloramphenicol; Chloramphenicol 3-Glucuronide.

Boundary reactions, extracellular space, both ways: Choline; Cholate; Choline sulfate; Citrate; Chloride; Celecoxib; Carboxycelecoxib; Carboxycelecoxib Glucuronide; Celecoxib Glucuronide; Clopidogrel Carboxylic Acid; Clopidogrel Acyl-Beta-D-Glucuronide; Carbon dioxide; Co2+; L-Carnitine; cerivastatin-M1; cerivastatin-M23; crotonobetaine; Cu2+; cerivastatin-M1-glucuronide; cerivastatin-M23-glucuronide; L-cysteine; Deaminated Amiodarone (M5); Deaminated Amiodarone Glucuronide (M14); Diclofenac; Diclofenac Acyl Glucuronide; deoxycholic acid; Di-N-Desethylamiodarone (DDEA); Di-N-Desethylamiodarone Glucuronide Conjugate (DDEA_Glc); Desmethylastemizole; Desmethylastemozole Glucuronide; Gemcitabine; 2,2-Difluorodeoxyuridine; 1,4-Dihydroxy-2-naphthoate; Diacetyl; Digoxin; Digoxin 16-Glucuronide; Deleobuvir; Deleobuvir Glucuronide; 5-O-Desmethyl Donepezil; 6-O-Desmethyldonepezil; Donepezil Metabolite M11; Donepezil Metabolite M12; Donepezil Metabolite M13; Donepezil Metabolite M14; Donepezil Metabolite M9; Etravarine Dihydroxylated (M4, M5, M6); Etravarine Dihydroxylated Glucuronide; Dihydroxyvoriconazole; Dihydroxyvoriconazole Glucuronide; 2-deoxy-D-ribose; Dextrorphan; Dextrorphan O-Glucuronide; Efavirenz; Efavirenz Glucuronide; Eltrombopag; Eltrombopag Glucuronide (M2); Eltrombopag M3 (Glucuronide Conjugate); Eltrombopag M4 (Glucuronide Conjugate); Estradiol c; Estriol c; Estrone cytosol; Ethanol; Ezetimibe; Ezetimibe Glucuronide; Fe2+; Fe3+; Ferrichrome; Folate; Formate; D-Fructose; fluvastatin; fluvstatin-glucuronide; des-isopropyl-dihydro-fluvastatin-tetranor; des-isopropyl-dihydro-fluvastatin-tetranor-glucuronide; D-Galactose; galactitol; D-Glucosamine; gamma-butyrobetaine; glycolaldehyde; glycocholate; glucuronide-conjugate of 3-methoxy-acetaminophen; D-glucose; D-glucuronate; L-glutamine; Galantamine; Galantamine Glucuronide; L-glutamate; Glycine; Glycyl-L-asparagine; Glycyl-L-aspartate; glycine betaine; Glycerol; Glycerol 3-phosphate; Gly-Cys; Glycyl-L-glutamine; Glycyl-L-glutamate; Glycylleucine; Glycyl-L-methionine; Glycylphenylalanine; Glycylproline; Glycyl-L-tyrosine; Gemfibrozil; Gemfibrozil 1-O-Beta-Glucuronide; Gemfibrozil M1 (4-Ring Hydroxylated Metabolite); Gemfibrozil M2 (Benzyl Alcohol Metabolite); Gemfibrozil M3 (Benzoic Acid Metabolite); M3 Glucuronide; M2 Glucuronide; M1 Glucuronide; glucuronide-thiomethyl-acetaminophen conjugate; proton; Water; Hydrogen sulfide; L-histidine; Hesperetin; Hesperetin 3,7-Diglucuronide; Hesperetin 3-O-Glucuronide (Aglycone Of Hesperidin); Hesperetin 3-O-Sulfate; Hesperetin 3-O-Glucuronide 7-Sulfate; Hesperetin 7-O-Glucuronide (Aglycone Of Hesperidin); Hesperetin 7-O-Sulfate; Hesperetin 7-O-Glucuronide 3-Sulfate; ibuprofen-S; ibuprofen acyl glucuronide; L-isoleucine; Indomethacin; Indomethacin Glucuronide; Indinavir; Indanyl Glucuronide M1; Isosorbide 5-Mononitrate; Isosorbide 5-Mononitrate 2-Beta-D-Glucuronide; potassium; Ketoprofen (2-(3-Benzoylphenyl)Propionic Acid); Ketoprofen Glucuronide; D-lactate; L-lactate; L-leucine; Losartan-E3174/ losartan-M6; Losartan; Losartan-N1-glucuronide; Losartan-M4 (glucuronide derivative); Losartan-N2-glucuronide / Losartan-M7; L-lysine; Maltose; Maltohexaose; maltotriose; D-Mannose; Midazolam; Midazolam Glucuronide; Midazolam-Glucuronide.

Boundary reactions, extracellular space, both ways: D-Methionine; L-methionine; L-methionyl-L-alanine; L-methionine-R-sulfoxide; L-Methionine Sulfoxide; magnesium; Misonidazole; Misonidazole Glucuronide; Mn2+; D-Mannitol; Menaquinone 7; Menaquinone 8; Morphine; Morphine 3-Glucuronide; Morphine 6-Glucuronide; Metronidazole; Metronidazole Beta-D-Glucuronide; Sodium; Nicotinate; Ammonium; Nisoldipine (M5); Nisoldipine (M5) Glucuronide; Norverapamil; Norverapamil Glucuronide; O2; O-Desmethylepigalantamine; O-Desmethylepigalantamine Glucuronide; O-Desmethylgalantamine; O-Desmethylgalantamine Glucuronide; Etravarine Monohydroxylated (M1, M2, M3); Etravarine Monohydroxylated Glucuronide (M7); P-Hydroxyphenobarbital; Phenobarbital O-Glucuronide; Ornithine; L-phenylalanine; Protoheme; p-hydroxyphenylpropionic acid; 3-(3-Hydroxyphenyl)Propionate Glucuronide; Phenacetin Glucuronide; hydrogenphosphate; (R)-Pantothenate; L-proline; Probenecid; Probenecid Acyl Beta-D-Glucuronide; Prontosil; Prontosil Glucuronide; Propranolol; Propranolol Glucuronide; Paroxetine Mi; Paroxetine Mii; Paroxetine Mii Glucuronide; Paroxetine Mi Glucuronide; Putrescine; pitavastatin; pitavastatin-glucuronide; pullulan (n=1200 repeat units, alpha-1,4 and alph-1,6 bounds); pravastatin; pravastatin glucuronide; Ubiquinone-8; R406; Lactam N-Glucuronide Of R406; R529; Glucuronide R529; Regorafenib; Repaglinide; Repaglinide Acyl-Beta-D-Glucuronide; D-ribose; Riboflavin; SKF 104557 (N-Despropyl Ropinirole); SKF 104557 Carbamyl Glucuronide; SKF 96990; SKF 96990 Glucuronide; Hydroxy Ropinirole; SKF 89124 Glucuronide; rosuvastatin; rosuvastatin-glucuronide; Salicin; Sb-611855 (Intermediate Of M3); Sb_Y (Intermediate Of M4); D-glucitol; SCH 488128; SCH 57871; SCH 57871 Glucuronide; L-serine; Nw 1689 (N-Dealkylated Safinamide); Nw 1689 Acyl Glucuronide; Sulfathiazole; Sulfathiazole Glucuronide; simvastatin-acyl-glucuronide; 2-Sulfamoylacetylphenol; 2-Sulfamoylacetylphenol Glucuronide; simvastatin dihydroxy acid form; SN-38; SN38 glucuronide; sulfate; Spermidine; Sulfinpyrazone; Sulfinpyrazone Glucuronide; Sulfinpyrazone Sulfone; Sulfinpyrazone Sulfone Glucuronide; Sitagliptin; Sitagliptin M3 (Ether Glucuronide Conjugate Of A Hydroxylated Derivative); Sitagliptin M4 (N-Carbomyl Glucuronide Conjugate); Succinate; Sucrose; N-(2-Methyl-3-Chlorophenyl)-Anthranilic Acid; Taurine; taurocholate; Taurodeoxycholic acid; Troglitazone; Troglitazone Glucuronide; Thiamin; L-threonine; thiomethyl-sulphoxide-conjugate-acetaminophen; Tolfenamic Acid; Tolfenamic Acid 1A; Tolfenamic Acid 1B; Tolfenamic Acid 1X; Tolfenamic Acid 2; Tolfenamic Acid 2A; Tolfenamic Acid 3; Tolfenamic Acid 4; N-(2-Hydroxymethyl-3-Chlorophenyl)-Anthranilic Acid; N-(2-Hydroxymethyl-3-Chloro-4-Hydroxyphenyl)-Anthranilic Acid; N-(2-Formyl-3-Chlorophenyl) Anthranilic Acid; N-(2-Methyl-3- Chloro-4-Hydroxyphenyl)-Anthranilic Acid; Tolfenamic Acid M4A; N-(2-Methyl-3-Chloro-5-Hydroxyphenyl)-Anthranilic Acid; Tolfenamic Acid M5A; Tolfenamic Acid M5B; N-(2-Carboxy-3-Chlorophenyl)-Anthranilic Acid; N-(2-Methyl-3-Chloro-4-Metoxyphenyl)-Anthranilic Acid; Telmisartan; Telmisartan Glucuronide; thiomethyl-conjugate-acetaminophen; Tolcapone; Tolcapone N-Acetyl Amino Metabolite; Tolcapone N-Acetyl Amino Glucuronide; Tolcapone Amine Derivative; Tolcapone Amine Glucuronide; Tolcapone 3-Beta-D-Glucuronide; Tempol 1-O-Glucuronide And 4-O-Glucoside; Tempol 4-O-Glucoside; Tempol 4-O-Glucuronide; Tempol Hydroxylamine; Trehalose; L-tryptophan; thiomethyl-sulphoxide-acetaminophen-glucuronide; L-tyrosine; uracil.

Boundary reactions, extracellular space, both ways: Urea; L-valine; Xanthine; Zinc.